De Novo Triacylglycerol Biosynthesis TG(20:3(8Z,11Z,14Z)/22:4(7Z,10Z,13Z,16Z)/24:1(15Z)) (SMP0092045, PW093066)

Organism: Rattus norvegicus
Category: Metabolic

Reactions and transport
1. NADH + Dihydroxyacetone phosphate + Hydrogen Ion => NAD + Glycerol 3-phosphate; enzyme: Glycerol-3-phosphate dehydrogenase [NAD(+)], cytoplasmic (Gpd1l)
2. Dihomo-gamma-Linolenoyl-CoA + Glycerol 3-phosphate => Coenzyme A + LPA(20:3(8Z,11Z,14Z)/0:0); enzyme: Glycerol-3-phosphate acyltransferase 2, mitochondrial (Gpat2)
3. Transport: LPA(20:3(8Z,11Z,14Z)/0:0) [Mitochondrial Outer Membrane] => LPA(20:3(8Z,11Z,14Z)/0:0) [Endoplasmic Reticulum Membrane]
4. LPA(20:3(8Z,11Z,14Z)/0:0) + Adrenoyl-CoA => Coenzyme A + PA(20:3(8Z,11Z,14Z)/22:4(7Z,10Z,13Z,16Z)); enzyme: 1-acylglycerol-3-phosphate O-acyltransferase 1
5. Water + PA(20:3(8Z,11Z,14Z)/22:4(7Z,10Z,13Z,16Z)) => DG(20:3(8Z,11Z,14Z)/22:4(7Z,10Z,13Z,16Z)/0:0) + Phosphate; enzyme: Lipin 2
6. Nervonoyl-CoA + DG(20:3(8Z,11Z,14Z)/22:4(7Z,10Z,13Z,16Z)/0:0) => Coenzyme A + TG(20:3(8Z,11Z,14Z)/22:4(7Z,10Z,13Z,16Z)/24:1(15Z)); enzyme: Diacylglycerol O-acyltransferase (Dgat1)

Linked pathways
Glycolysis via Dihydroxyacetone phosphate

Proteins
Glycerol-3-phosphate dehydrogenase [NAD(+)] (Gpd1l, D3ZAP9); Glycerol-3-phosphate acyltransferase 2, mitochondrial (Gpat2, D3ZI76); 1-acylglycerol-3-phosphate O-acyltransferase 1; Lipin 2; Diacylglycerol O-acyltransferase 1 (Dgat1, Q9ERM3)

Metabolites
Adrenoyl-CoA; Coenzyme A; DG(20:3(8Z,11Z,14Z)/22:4(7Z,10Z,13Z,16Z)/0:0); Dihomo-gamma-Linolenoyl-CoA; Dihydroxyacetone phosphate; Glycerol 3-phosphate; Hydrogen Ion; LPA(20:3(8Z,11Z,14Z)/0:0); NAD; NADH; Nervonoyl-CoA; PA(20:3(8Z,11Z,14Z)/22:4(7Z,10Z,13Z,16Z)); Phosphate; TG(20:3(8Z,11Z,14Z)/22:4(7Z,10Z,13Z,16Z)/24:1(15Z)); Water

Description
A triglyceride (TG, triacylglycerol, TAG, or triacylglyceride) is an ester derived from glycerol and three fatty acids. Triglycerides are the main constituents of body fat in humans and other animals, as well as vegetable fat. They are also present in the blood to enable the bidirectional transference of adipose fat and blood glucose from the liver, and are a major component of human skin oils (Wikipedia). De novo biosynthesis of triglycerides is also known as the phosphatidic acid pathway, and it is mainly associated with the liver and adipose tissue. All membrane-localized enzymes are coloured dark green in the image. First, dihydroxyacetone phosphate (or glycerone phosphate) from glycolysis is used by the cytosolic enzyme glycerol-3-phosphate dehydrogenase [NAD(+)] to synthesize sn-glycerol 3-phosphate. Second, the mitochondrial outer membrane enzyme glycerol-3-phosphate acyltransferase esterifies an acyl-group to the sn-1 position of sn-glycerol 3-phosphate to form 1-acyl-sn-glycerol 3-phosphate (lysophosphatidic acid or LPA). The next three steps are localized to the endoplasmic reticulum membrane. The enzyme 1-acyl-sn-glycerol-3-phosphate acyltransferase converts LPA into phosphatidic acid (1,2-diacyl-sn-glycerol 3-phosphate) by esterifying an acyl-group to the sn-2 position of the glycerol backbone. Next, magnesium-dependent phosphatidate phosphatase catalyzes the conversion of phosphatidic acid into diacylglycerol. Last, the enzyme diacylglycerol O-acyltransferase synthesizes triacylglycerol from diacylglycerol and a fatty acyl-CoA.